Lactobacillus gallinarum strain HFD4 (Tjmoutinho/Lactobacillus): Naphthalene degradation
Organism: Lactobacillus gallinarum
7 reactions and 4 genes.
The model file names no subsystems; reactions are grouped by the subsystem or pathway that their identifiers have in BiGG, VMH, KEGG or MetaCyc, so a group may be only a fragment of its pathway.

reaction | equation | compartment | EC | gene rule | PMID
rxn04723 | H2O + NAD + 3-Methylsalicylaldehyde <-> NADH + 2 H+ + 3-Methylsalicylate | cytosol | 1.2.1.- | 52242_._4_._peg_._1616 | -
(2-naphthyl)methanol:NAD+ oxidoreductase | NAD + (2-Naphthyl)methanol <-> NADH + H+ + 2-Naphthaldehyde | cytosol | 1.1.1.1 | 52242_._4_._peg_._1118 or 52242_._4_._peg_._1896 or 52242_._4_._peg_._1897 | -
rxn04737 | H2O + NAD + 2-Naphthaldehyde <-> NADH + 2 H+ + 2-Naphthoic acid | cytosol | 1.2.1.- | 52242_._4_._peg_._1616 | -
salicylaldehyde:NAD+ oxidoreductase | H2O + NAD + Salicylaldehyde <-> NADH + 2 H+ + SALC | cytosol | 1.2.1.-, 1.2.1.65 | 52242_._4_._peg_._1616 | -
1-hydroxymethylnaphthalene:NAD+ oxidoreductase | NAD + 1-Naphthalenemethanol <-> NADH + H+ + 1-Naphthaldehyde | cytosol | 1.1.1.1 | 52242_._4_._peg_._1118 or 52242_._4_._peg_._1896 or 52242_._4_._peg_._1897 | -
rxn04727 | H2O + NAD + 1-Naphthaldehyde <-> NADH + 2 H+ + 1-Naphthoic acid | cytosol | 1.2.1.- | 52242_._4_._peg_._1616 | -
rxn04744 | H2O + NAD + 4-Hydroxymethylsalicylaldehyde <-> NADH + 2 H+ + 4-Hydroxymethylsalicylate | cytosol | 1.2.1.- | 52242_._4_._peg_._1616 | -

Genes: 52242_._4_._peg_._1616, 52242_._4_._peg_._1118, 52242_._4_._peg_._1896, 52242_._4_._peg_._1897